Achromobacter xylosoxidans GCA_001299195.1 (cristalzucsd/Achromobacter_xylosoxidans): Cofactor and Prosthetic Group Biosynthesis (part 1 of 2)
Organism: Achromobacter xylosoxidans
189 reactions and 155 genes.
The model file names no subsystems; reactions are grouped by the subsystem or pathway that their identifiers have in BiGG, VMH, KEGG or MetaCyc, so a group may be only a fragment of its pathway.

1. 3,4-Dihydroxy-2-butanone-4-phosphate synthase (DB4PS), EC 4.1.99.12
   D-Ribulose 5-phosphate → H+ + 3,4-dihydroxy-2-butanone 4-phosphate + Formate  (cytoplasm)
   Genes: G_CUJ32570__46__1 [CUJ32570.1] or G_CUJ41070__46__1 [CUJ41070.1]

2. Riboflavin synthase (RBFSa), EC 2.5.1.9, 2.5.1.78
   4-(1-D-Ribitylamino)-5-aminouracil + 3,4-dihydroxy-2-butanone 4-phosphate → 6,7-Dimethyl-8-(1-D-ribityl)lumazine + Phosphate + 2 H2O  (cytoplasm)
   Genes: G_CUI83147__46__1 [CUI83147.1] or G_CUJ32548__46__1 [CUJ32548.1]

3. Riboflavin synthase (RBFSb), EC 2.5.1.9
   2 6,7-Dimethyl-8-(1-D-ribityl)lumazine → 4-(1-D-Ribitylamino)-5-aminouracil + Riboflavin  (cytoplasm)
   Genes: G_CUI83147__46__1 [CUI83147.1]

4. Riboflavin kinase (RBFK), EC 2.7.1.26
   ATP + Riboflavin → H+ + ADP + FMN  (cytoplasm)
   Genes: G_CUI33687__46__1 [CUI33687.1]

5. FMN adenylyltransferase (FMNAT), EC 2.7.7.2
   H+ + ATP + FMN → Diphosphate + Flavin adenine dinucleotide oxidized  (cytoplasm)
   Genes: G_CUI33687__46__1 [CUI33687.1]

6. FMN reductase (FMNRx), EC 1.5.1.41, 1.5.1.42, 1.5.1.36, 1.5.1.39, 1.5.1.-
   H+ + FMN + Nicotinamide adenine dinucleotide - reduced → Nicotinamide adenine dinucleotide + Reduced FMN  (cytoplasm)
   Genes: G_CUJ25656__46__1 [CUJ25656.1] or G_CUJ42155__46__1 [CUJ42155.1]

7. FMN reductase (FMNRx2), EC 1.5.1.38, 1.5.1.39, 1.5.1.-
   H+ + FMN + Nicotinamide adenine dinucleotide phosphate - reduced → Nicotinamide adenine dinucleotide phosphate + Reduced FMN  (cytoplasm)
   Genes: G_CUJ42155__46__1 [CUJ42155.1]

8. Flavin reductase (FLVR), EC 1.5.1.41, 1.5.1.30
   H+ + Riboflavin + Nicotinamide adenine dinucleotide phosphate - reduced → Nicotinamide adenine dinucleotide phosphate + Reduced riboflavin  (cytoplasm)
   Genes: G_CUJ25656__46__1 [CUJ25656.1] or G_CUJ01881__46__1 [CUJ01881.1]

9. Flavin reductase (NAD) (FLVRx), EC 1.5.1.41, 1.5.1.36
   H+ + Riboflavin + Nicotinamide adenine dinucleotide - reduced → Nicotinamide adenine dinucleotide + Reduced riboflavin  (cytoplasm)
   Genes: G_CUJ25656__46__1 [CUJ25656.1]

10. Glutathione oxidoreductase (GTHOr), EC 1.8.1.7
   H+ + Nicotinamide adenine dinucleotide phosphate - reduced + Oxidized glutathione ⇌ 2 Reduced glutathione + Nicotinamide adenine dinucleotide phosphate  (cytoplasm)
   Genes: G_CUI78116__46__1 [CUI78116.1]

11. Formaldehyde glutathione ligase (spontaneous) (FALGTHLs), EC 4.4.1.22
   Reduced glutathione + Formaldehyde ⇌ Hydroxymethylglutathione  (cytoplasm)
   Genes: none (spontaneous)

12. Formaldehyde dehydrogenase (FALDH2), EC 1.1.1.284
   Nicotinamide adenine dinucleotide + Hydroxymethylglutathione ⇌ H+ + S-Formylglutathione + Nicotinamide adenine dinucleotide - reduced  (cytoplasm)
   Genes: G_CUJ34860__46__1 [CUJ34860.1]

13. S-Formylglutathione hydralase (SFGTHi), EC 3.1.2.12
   H2O + S-Formylglutathione → H+ + Reduced glutathione + Formate  (cytoplasm)
   Genes: G_CUI90181__46__1 [CUI90181.1] or G_CUI90181__46__1 [CUI90181.1]

14. NAD diphosphatase (NADDP), EC 3.6.1.22, 3.6.1.9
   Nicotinamide adenine dinucleotide + H2O → 2 H+ + NMN + AMP  (cytoplasm)
   Genes: G_CUI86707__46__1 [CUI86707.1]

15. Nicotinamide-nucleotide amidase (NMNDA), EC 3.5.1.42
   H2O + NMN → Ammonium + Nicotinate D-ribonucleotide  (cytoplasm)
   Genes: G_CUI40140__46__1 [CUI40140.1] or G_CUJ32466__46__1 [CUJ32466.1]

16. Hydroxymethylpyrimidine kinase (ATP) (HMPK1), EC 2.7.1.49
   ATP + 4-Amino-5-hydroxymethyl-2-methylpyrimidine → H+ + 4-Amino-2-methyl-5-phosphomethylpyrimidine + ADP  (cytoplasm)
   Genes: G_CUJ39650__46__1 [CUJ39650.1] or G_CUJ45123__46__1 [CUJ45123.1]

17. Phosphomethylpyrimidine kinase (PMPK), EC 2.7.4.7
   4-Amino-2-methyl-5-phosphomethylpyrimidine + ATP → ADP + 2-Methyl-4-amino-5-hydroxymethylpyrimidine diphosphate  (cytoplasm)
   Genes: G_CUJ39650__46__1 [CUJ39650.1] or G_CUJ45123__46__1 [CUJ45123.1]

18. Thiamine-phosphate diphosphorylase (TMPPP), EC 2.5.1.3
   H+ + 2-Methyl-4-amino-5-hydroxymethylpyrimidine diphosphate + 4-Methyl-5-(2-phosphoethyl)-thiazole → Diphosphate + Thiamin monophosphate  (cytoplasm)
   Genes: G_CUJ45104__46__1 [CUJ45104.1]

19. Thiamine-phosphate kinase (TMPK), EC 2.7.4.16
   ATP + Thiamin monophosphate → Thiamine diphosphate + ADP  (cytoplasm)
   Genes: G_CUJ32502__46__1 [CUJ32502.1]

20. 2-Methyl-4-amino-5-hydroxymethylpyrimidine diphosphatase (2MAHMP)
   H2O + 2-Methyl-4-amino-5-hydroxymethylpyrimidine diphosphate → H+ + 4-Amino-2-methyl-5-phosphomethylpyrimidine + Phosphate  (cytoplasm)
   Genes: G_CUI82189__46__1 [CUI82189.1]

21. NAD kinase (NADK), EC 2.7.1.23
   Nicotinamide adenine dinucleotide + ATP → H+ + ADP + Nicotinamide adenine dinucleotide phosphate  (cytoplasm)
   Genes: G_CUJ09485__46__1 [CUJ09485.1]

22. Isochorismate synthase (ICHORS_copy1), EC 5.4.4.2
   Chorismate → Isochorismate  (cytoplasm)
   Genes: G_CUJ14498__46__1 [CUJ14498.1]

23. Isochorismatase (ICHORT), EC 3.3.2.1
   Isochorismate + H2O → Pyruvate + 2,3-Dihydro-2,3-dihydroxybenzoate  (cytoplasm)
   Genes: G_CUJ45040__46__1 [CUJ45040.1] or G_CUJ15148__46__1 [CUJ15148.1] or G_CUI36034__46__1 [CUI36034.1]

24. 1-deoxy-D-xylulose 5-phosphate synthase (DXPS), EC 2.2.1.7
   H+ + Glyceraldehyde 3-phosphate + Pyruvate → 1-deoxy-D-xylulose 5-phosphate + CO2  (cytoplasm)
   Genes: G_CUJ35440__46__1 [CUJ35440.1]

25. 1-deoxy-D-xylulose reductoisomerase (DXPRIi), EC 1.1.1.267
   H+ + 1-deoxy-D-xylulose 5-phosphate + Nicotinamide adenine dinucleotide phosphate - reduced → 2-C-methyl-D-erythritol 4-phosphate + Nicotinamide adenine dinucleotide phosphate  (cytoplasm)
   Genes: G_CUJ22164__46__1 [CUJ22164.1]

26. 2-C-methyl-D-erythritol 4-phosphate cytidylyltransferase (MEPCT), EC 2.7.7.60
   H+ + CTP + 2-C-methyl-D-erythritol 4-phosphate → 4-(cytidine 5'-diphospho)-2-C-methyl-D-erythritol + Diphosphate  (cytoplasm)
   Genes: G_CUI86916__46__1 [CUI86916.1]

27. 4-(cytidine 5'-diphospho)-2-C-methyl-D-erythritol kinase (CDPMEK), EC 2.7.1.148
   4-(cytidine 5'-diphospho)-2-C-methyl-D-erythritol + ATP → H+ + 2-phospho-4-(cytidine 5'-diphospho)-2-C-methyl-D-erythritol + ADP  (cytoplasm)
   Genes: G_CUI95041__46__1 [CUI95041.1]

28. 2-C-methyl-D-erythritol 2,4-cyclodiphosphate synthase (MECDPS), EC 4.6.1.12
   2-phospho-4-(cytidine 5'-diphospho)-2-C-methyl-D-erythritol → 2-C-methyl-D-erythritol 2,4-cyclodiphosphate + CMP  (cytoplasm)
   Genes: G_CUI86893__46__1 [CUI86893.1]

29. 2C-methyl-D-erythritol 2,4 cyclodiphosphate dehydratase (MECDPDH5)
   2 Flavodoxin reduced + H+ + 2-C-methyl-D-erythritol 2,4-cyclodiphosphate → H2O + 2 Flavodoxin semi oxidized + 1-hydroxy-2-methyl-2-(E)-butenyl 4-diphosphate  (cytoplasm)
   Genes: G_CUI92678__46__1 [CUI92678.1]

30. 1-hydroxy-2-methyl-2-(E)-butenyl 4-diphosphate reductase (dmpp) (DMPPS), EC 1.17.1.2
   H+ + 1-hydroxy-2-methyl-2-(E)-butenyl 4-diphosphate + Nicotinamide adenine dinucleotide - reduced → Nicotinamide adenine dinucleotide + H2O + Dimethylallyl diphosphate  (cytoplasm)
   Genes: G_CUJ21031__46__1 [CUJ21031.1]

31. Dimethylallyltranstransferase (DMATT), EC 2.5.1.1
   Isopentenyl diphosphate + Dimethylallyl diphosphate → Geranyl diphosphate + Diphosphate  (cytoplasm)
   Genes: G_CUJ35454__46__1 [CUJ35454.1] or G_CUI74638__46__1 [CUI74638.1]

32. Geranyltranstransferase (GRTT), EC 2.5.1.10
   Geranyl diphosphate + Isopentenyl diphosphate → Diphosphate + Farnesyl diphosphate  (cytoplasm)
   Genes: G_CUJ35454__46__1 [CUJ35454.1]

33. Undecaprenyl diphosphate synthase (UDCPDPS), EC 2.5.1.31
   Farnesyl diphosphate + 8 Isopentenyl diphosphate → 8 Diphosphate + Undecaprenyl diphosphate  (cytoplasm)
   Genes: G_CUJ22139__46__1 [CUJ22139.1]

34. Heme O synthase (HEMEOS), EC 2.5.1.-
   Farnesyl diphosphate + H2O + Protoheme → Diphosphate + Heme O  (cytoplasm)
   Genes: G_CUI90444__46__1 [CUI90444.1]

35. Octaprenyl pyrophosphate synthase (OCTDPS), EC 2.5.1.90
   Farnesyl diphosphate + 5 Isopentenyl diphosphate → All-trans-Octaprenyl diphosphate + 5 Diphosphate  (cytoplasm)
   Genes: G_CUI74638__46__1 [CUI74638.1]

36. Hydroxybenzoate octaprenyltransferase (HBZOPT), EC 2.5.1.39
   4-Hydroxybenzoate + All-trans-Octaprenyl diphosphate → Diphosphate + 3-Octaprenyl-4-hydroxybenzoate  (cytoplasm)
   Genes: G_CUI70671__46__1 [CUI70671.1]

37. Octaprenyl-hydroxybenzoate decarboxylase (OPHBDC), EC 4.1.1.98
   H+ + 3-Octaprenyl-4-hydroxybenzoate → 2-Octaprenylphenol + CO2  (cytoplasm)
   Genes: G_CUJ38615__46__1 [CUJ38615.1]

38. 2-Octaprenylphenol hydroxylase (anaerobic) (OPHHX3)
   Nicotinamide adenine dinucleotide + 2 ATP + 2-Octaprenylphenol + 3 H2O → 3 H+ + 2 ADP + 2 Phosphate + 2-Octaprenyl-6-hydroxyphenol + Nicotinamide adenine dinucleotide - reduced  (cytoplasm)

39. 2-octaprenyl-6-hydroxyphenol methylase (OHPHM), EC 2.1.1.222
   S-Adenosyl-L-methionine + 2-Octaprenyl-6-hydroxyphenol → H+ + S-Adenosyl-L-homocysteine + 2-Octaprenyl-6-methoxyphenol  (cytoplasm)
   Genes: G_CUJ11754__46__1 [CUJ11754.1]

40. 2-octaprenyl-6-methoxyphenol hydroxylase (NADPH) (OMPHHXy)
   H+ + O2 + 2-Octaprenyl-6-methoxyphenol + Nicotinamide adenine dinucleotide phosphate - reduced → Nicotinamide adenine dinucleotide phosphate + H2O + 2-Octaprenyl-6-methoxy-1,4-benzoquinol  (cytoplasm)
   Genes: G_CUJ15515__46__1 [CUJ15515.1]

41. 2-Octaprenyl-6-methoxy-benzoquinol methylase (OMBZLM), EC 2.1.1.201
   S-Adenosyl-L-methionine + 2-Octaprenyl-6-methoxy-1,4-benzoquinol → H+ + S-Adenosyl-L-homocysteine + 2-Octaprenyl-3-methyl-6-methoxy- 1,4-benzoquinol  (cytoplasm)
   Genes: G_CUJ39525__46__1 [CUJ39525.1]

42. 2-Octaprenyl-3-methyl-6-methoxy-1,4-benzoquinol hydroxylase (NADPHl) (OMMBLHXy)
   H+ + O2 + Nicotinamide adenine dinucleotide phosphate - reduced + 2-Octaprenyl-3-methyl-6-methoxy- 1,4-benzoquinol → Nicotinamide adenine dinucleotide phosphate + 2-Octaprenyl-3-methyl-5-hydroxy-6-methoxy-1,4-benzoquinol + H2O  (cytoplasm)
   Genes: G_CUJ07534__46__1 [CUJ07534.1]

43. 3-Dimethylubiquinonol 3-methyltransferase (DMQMT), EC 2.1.1.64
   S-Adenosyl-L-methionine + 2-Octaprenyl-3-methyl-5-hydroxy-6-methoxy-1,4-benzoquinol → H+ + Ubiquinol-8 + S-Adenosyl-L-homocysteine  (cytoplasm)
   Genes: G_CUJ11754__46__1 [CUJ11754.1]

44. 2-Octaprenylphenol hydroxylase (NADPH) (OPHHXy)
   H+ + O2 + 2-Octaprenylphenol + Nicotinamide adenine dinucleotide phosphate - reduced → Nicotinamide adenine dinucleotide phosphate + H2O + 2-Octaprenyl-6-hydroxyphenol  (cytoplasm)
   Genes: G_CUJ07534__46__1 [CUJ07534.1]

45. 1-hydroxy-2-methyl-2-(E)-butenyl 4-diphosphate reductase (ipdp) (IPDPS), EC 1.17.1.2
   H+ + 1-hydroxy-2-methyl-2-(E)-butenyl 4-diphosphate + Nicotinamide adenine dinucleotide - reduced → Nicotinamide adenine dinucleotide + H2O + Isopentenyl diphosphate  (cytoplasm)
   Genes: G_CUJ21031__46__1 [CUJ21031.1]

46. Thiazole phosphate synthesis (THZPSN3)
   IscS with bound sulfur + H+ + 1-deoxy-D-xylulose 5-phosphate + ATP + Dehydroglycine + Nicotinamide adenine dinucleotide phosphate - reduced → Diphosphate + Nicotinamide adenine dinucleotide phosphate + 2 H2O + 4-Methyl-5-(2-phosphoethyl)-thiazole + AMP + IscS sulfur acceptor protein + CO2  (cytoplasm)
   Genes: G_CUI32647__46__1 [CUI32647.1] and G_CUI74863__46__1 [CUI74863.1]

47. ISC Cysteine desulfuration (ICYSDS)
   L-Cysteine + IscS sulfur acceptor protein → IscS with bound sulfur + L-Alanine  (cytoplasm)
   Genes: G_CUI32647__46__1 [CUI32647.1]

48. Alanine transaminase (ALATA_L2)
   Pyridoxal 5'-phosphate + L-Alanine → Pyridoxamine 5'-phosphate + Pyruvate  (cytoplasm)
   Genes: G_CUJ37823__46__1 [CUJ37823.1] or G_CUI85206__46__1 [CUI85206.1] or G_CUJ19142__46__1 [CUJ19142.1]

49. Hypothetical enyme (HYPOE), EC 3.1.3.74
   Pyridoxamine 5'-phosphate + H2O → Pyridoxamine + Phosphate  (cytoplasm)
   Genes: G_CUI76082__46__1 [CUI76082.1]

50. Pyridoxamine kinase (PYDAMK), EC 2.7.1.35
   Pyridoxamine + ATP → H+ + ADP + Pyridoxamine 5'-phosphate  (cytoplasm)
   Genes: G_CUI37920__46__1 [CUI37920.1]

51. Pyridoxamine 5'-phosphate oxidase (PYAM5PO), EC 1.4.3.5
   O2 + Pyridoxamine 5'-phosphate + H2O → Pyridoxal 5'-phosphate + Ammonium + Hydrogen peroxide  (cytoplasm)
   Genes: G_CUJ46801__46__1 [CUJ46801.1]

52. D-alanine transaminase (ALATA_D2)
   Pyridoxal 5'-phosphate + D-Alanine → Pyridoxamine 5'-phosphate + Pyruvate  (cytoplasm)
   Genes: G_CUJ19142__46__1 [CUJ19142.1] or G_CUJ37823__46__1 [CUJ37823.1] or G_CUI85206__46__1 [CUI85206.1]

53. Pyridoxal 5-phosphate phosphatase (PYDXPP), EC 3.1.3.74
   Pyridoxal 5'-phosphate + H2O → Phosphate + Pyridoxal  (cytoplasm)
   Genes: G_CUI76082__46__1 [CUI76082.1]

54. Pyridoxal kinase (PYDXK), EC 2.7.1.35
   ATP + Pyridoxal → Pyridoxal 5'-phosphate + H+ + ADP  (cytoplasm)
   Genes: G_CUI37920__46__1 [CUI37920.1]

55. 8-amino-7-oxononanoate synthase (AOXSr2), EC 2.3.1.47
   Pimeloyl-[acyl-carrier protein] + L-Alanine → 8-Amino-7-oxononanoate + CO2 + Acyl carrier protein  (cytoplasm)
   Genes: G_CUJ47932__46__1 [CUJ47932.1]

56. Adenosylmethionine-8-amino-7-oxononanoate transaminase (AMAOTr), EC 2.6.1.62
   S-Adenosyl-L-methionine + 8-Amino-7-oxononanoate ⇌ 7,8-Diaminononanoate + S-Adenosyl-4-methylthio-2-oxobutanoate  (cytoplasm)
   Genes: G_CUJ47948__46__1 [CUJ47948.1]

57. Dethiobiotin synthase (DBTS), EC 6.3.3.3
   ATP + 7,8-Diaminononanoate + CO2 → 3 H+ + ADP + Phosphate + Dethiobiotin  (cytoplasm)
   Genes: G_CUJ29038__46__1 [CUJ29038.1]

58. Biotin synthase (BTS5)
   S-Adenosyl-L-methionine + [2Fe-2S] iron-sulfur cluster + Dethiobiotin → H+ + L-Methionine + 5'-Deoxyadenosine + [2Fe-1S] desulfurated iron-sulfur cluster + Biotin  (cytoplasm)
   Genes: G_CUJ45494__46__1 [CUJ45494.1]

59. SUF [2Fe-2S] regeneration (S2FE2SR)
   SufSE with bound sulfur + ATP + H2O + [2Fe-1S] desulfurated iron-sulfur cluster + SufBCD scaffold complex → 5 H+ + SufBCD with bound [2Fe-2S] cluster + ADP + Phosphate + SufSE sulfur acceptor complex  (cytoplasm)
   Genes: G_CUJ30565__46__1 [CUJ30565.1]

60. SUF [2Fe-2S] Transfer (S2FE2ST)
   4 H+ + SufBCD with bound [2Fe-2S] cluster → SufBCD scaffold complex + [2Fe-2S] iron-sulfur cluster  (cytoplasm)
   Genes: G_CUI32613__46__1 [CUI32613.1]

61. SUF Cysteine desulfuration (SCYSDS)
   L-Cysteine + SufSE sulfur acceptor complex → SufSE with bound sulfur + L-Alanine  (cytoplasm)
   Genes: G_CUJ35181__46__1 [CUJ35181.1]

62. ISC [2Fe-2S] regeneration (I2FE2SR)
   IscS with bound sulfur + [2Fe-1S] desulfurated iron-sulfur cluster + IscU scaffold protein → IscU with bound [2Fe-2S] cluster + 4 H+ + IscS sulfur acceptor protein  (cytoplasm)
   Genes: G_CUI32647__46__1 [CUI32647.1] and G_CUI32634__46__1 [CUI32634.1]

63. ISC [2Fe-2S] Synthesis II (I2FE2SS2)
   IscU with bound [2Fe-2S] cluster + 2 IscS with bound sulfur + Flavin adenine dinucleotide reduced + 2 Fe2+ → 6 H+ + IscU with two bound [2Fe-2S] clusters + 2 IscS sulfur acceptor protein + Flavin adenine dinucleotide oxidized  (cytoplasm)
   Genes: G_CUI32647__46__1 [CUI32647.1] and G_CUI32634__46__1 [CUI32634.1]

64. ISC [4Fe-4S] Reduction (I4FE4SR)
   2 H+ + Flavin adenine dinucleotide reduced + IscU with two bound [2Fe-2S] clusters → IscU with bound [4Fe-4S] cluster + Flavin adenine dinucleotide oxidized  (cytoplasm)
   Genes: G_CUI32634__46__1 [CUI32634.1]

65. ISC [4Fe-4S] Transfer (I4FE4ST)
   4 H+ + IscU with bound [4Fe-4S] cluster → IscU scaffold protein + [4Fe-4S] iron-sulfur cluster  (cytoplasm)
   Genes: G_CUI32613__46__1 [CUI32613.1] and G_CUI32634__46__1 [CUI32634.1]

66. Lipoate synthase (LIPOS)
   Octanoate (protein bound) + H+ + Nicotinamide adenine dinucleotide + 2 S-Adenosyl-L-methionine + [4Fe-4S] iron-sulfur cluster → 2 L-Methionine + 2 5'-Deoxyadenosine + 2 Fe2+ + Lipoate (protein bound) + [2Fe-2S] iron-sulfur cluster + Nicotinamide adenine dinucleotide - reduced  (cytoplasm)
   Genes: G_CUI69697__46__1 [CUI69697.1]

67. 5'-deoxyadenosine nuclosidase (5DOAN)
   5'-Deoxyadenosine + H2O → 5'-deoxyribose + Adenine  (cytoplasm)

68. Ferrochelatase (FCLT), EC 4.99.1.1
   Protoporphyrin + Fe2+ → 2 H+ + Protoheme  (cytoplasm)
   Genes: G_CUJ09456__46__1 [CUJ09456.1]

69. Iron-sulfur cluster repair (FESR)
   Fe2+ + [3Fe-4S] damaged iron-sulfur cluster → [4Fe-4S] iron-sulfur cluster  (cytoplasm)

70. Iron-sulfur cluster damage (peroxide, spontaneous) (FESD1s)
   2 H+ + Hydrogen peroxide + 2 [4Fe-4S] iron-sulfur cluster → 2 Iron (Fe3+) + 2 H2O + 2 [3Fe-4S] damaged iron-sulfur cluster  (cytoplasm)
   Genes: none (spontaneous)

71. Fe(III) reduction (FE3Ri)
   Flavin adenine dinucleotide reduced + 2 Iron (Fe3+) → 2 H+ + 2 Fe2+ + Flavin adenine dinucleotide oxidized  (cytoplasm)
   Genes: G_CUJ25656__46__1 [CUJ25656.1]

72. Sirohydrochlorin ferrochelatase (SHCHF), EC 4.99.1.4
   Fe2+ + Sirohydrochlorin → 3 H+ + Siroheme  (cytoplasm)
   Genes: G_CUJ38452__46__1 [CUJ38452.1]

73. ISC [2Fe-2S] Synthesis (I2FE2SS)
   2 IscS with bound sulfur + Flavin adenine dinucleotide reduced + 2 Fe2+ + IscU scaffold protein → IscU with bound [2Fe-2S] cluster + 6 H+ + 2 IscS sulfur acceptor protein + Flavin adenine dinucleotide oxidized  (cytoplasm)
   Genes: G_CUI32647__46__1 [CUI32647.1] and G_CUI32634__46__1 [CUI32634.1]

74. ISC [2Fe-2S] Transfer (I2FE2ST)
   IscU with bound [2Fe-2S] cluster + 4 H+ → [2Fe-2S] iron-sulfur cluster + IscU scaffold protein  (cytoplasm)
   Genes: G_CUI32613__46__1 [CUI32613.1] and G_CUI32634__46__1 [CUI32634.1]

75. Iron-sulfur cluster damage (nitrous oxide, spontaneous) (FESD2s)
   2 H+ + 2 Nitric oxide + 2 [4Fe-4S] iron-sulfur cluster → Nitrous oxide + 2 Iron (Fe3+) + H2O + 2 [3Fe-4S] damaged iron-sulfur cluster  (cytoplasm)
   Genes: none (spontaneous)

76. MoaD sulfuration (nadh, assumed) (MOADSUx)
   IscS with bound sulfur + MoaD Protein with bound AMP + Nicotinamide adenine dinucleotide - reduced → Nicotinamide adenine dinucleotide + MoaD Protein with thiocarboxylate + AMP + IscS sulfur acceptor protein  (cytoplasm)
   Genes: G_CUJ45605__46__1 [CUJ45605.1] and G_CUI32647__46__1 [CUI32647.1]

77. Molybdopterin synthase (MPTS)
   Cyclic pyranopterin monophosphate + Copper + 2 MoaD Protein with thiocarboxylate → 5 H+ + Molybdopterin + 2 MoaD Protein with carboxylate  (cytoplasm)
   Genes: G_CUJ14395__46__1 [CUJ14395.1]

78. Molybdopterin synthase sulfurylase (MPTSS)
   H+ + ATP + MoaD Protein with carboxylate → MoaD Protein with bound AMP + Diphosphate  (cytoplasm)
   Genes: G_CUI74863__46__1 [CUI74863.1]

79. Molybdopterin adenylyltransferase (MPTAT), EC 2.7.7.75
   H+ + Molybdopterin + ATP → Adenylated molybdopterin + Diphosphate  (cytoplasm)
   Genes: G_CUJ16850__46__1 [CUJ16850.1]

80. Molybdenum cofactor synthase (MOCOS)
   2 H+ + Adenylated molybdopterin + Molybdate → Copper + H2O + AMP + Molybdenum cofactor  (cytoplasm)
   Genes: G_CUJ48977__46__1 [CUJ48977.1]

81. Bis-molybdenum cofactor synthase (BMOCOS)
   Adenylated molybdopterin + Molybdenum cofactor → Bis-molybdenum cofactor + Copper + AMP  (cytoplasm)
   Genes: G_CUJ48977__46__1 [CUJ48977.1]

82. Bis-molybdopterin guanine dinucleotide synthase (single GDP) (BMOGDS1)
   H+ + Bis-molybdenum cofactor + GTP → Bis-molybdopterin mono-guanine dinucleotide + Diphosphate  (cytoplasm)
   Genes: (G_CUI54746__46__1 [CUI54746.1] and G_CUJ48971__46__1 [CUJ48971.1]) or G_CUJ48971__46__1 [CUJ48971.1]

83. Bis-molybdopterin guanine dinucleotide synthase (BMOGDS2)
   H+ + Bis-molybdopterin mono-guanine dinucleotide + GTP → Bis-molybdopterin guanine dinucleotide + Diphosphate  (cytoplasm)
   Genes: (G_CUI54746__46__1 [CUI54746.1] and G_CUJ48971__46__1 [CUJ48971.1]) or G_CUJ48971__46__1 [CUJ48971.1]

84. Molybdopterin guanine dinucleotide synthase (MOGDS)
   H+ + GTP + Molybdenum cofactor → Molybdopterin guanine dinucleotide + Diphosphate  (cytoplasm)
   Genes: (G_CUI54746__46__1 [CUI54746.1] and G_CUJ48971__46__1 [CUJ48971.1]) or G_CUJ48971__46__1 [CUJ48971.1]

85. Molybdopterin cytidine dinucleotide synthase (MOCDS)
   H+ + CTP + Molybdenum cofactor → Diphosphate + Molybdopterin cytosine dinucleotide  (cytoplasm)

86. Tungsten pterin cofactor synthase (WCOS)
   2 H+ + Adenylated molybdopterin + Tungstate → Tungsten binding cofactor + Copper + H2O + AMP  (cytoplasm)
   Genes: G_CUJ48977__46__1 [CUJ48977.1]

87. Tungsten bispterin cofactor synthase (BWCOS)
   Tungsten binding cofactor + Adenylated molybdopterin → Tungsten bispterin cofactor + Copper + AMP  (cytoplasm)
   Genes: G_CUJ48977__46__1 [CUJ48977.1]

88. Tungsten bispterin guanine dinucleotide synthase (single GDP) (BWCOGDS1)
   H+ + Tungsten bispterin cofactor + GTP → Diphosphate + Tungsten bispterin cofactor mono-guanine dinucleotide  (cytoplasm)
   Genes: (G_CUI54746__46__1 [CUI54746.1] and G_CUJ48971__46__1 [CUJ48971.1]) or G_CUJ48971__46__1 [CUJ48971.1]

89. Tungsten bispterin guanine dinucleotide synthase (BWCOGDS2)
   H+ + Tungsten bispterin cofactor mono-guanine dinucleotide + GTP → Tungsten bispterin cofactor guanine dinucleotide + Diphosphate  (cytoplasm)
   Genes: (G_CUI54746__46__1 [CUI54746.1] and G_CUJ48971__46__1 [CUJ48971.1]) or G_CUJ48971__46__1 [CUJ48971.1]

90. Pyridoxine 5'-phosphate synthase (PDX5PS)
   Nicotinamide adenine dinucleotide + O-Phospho-4-hydroxy-L-threonine + 1-deoxy-D-xylulose 5-phosphate → H+ + Phosphate + Pyridoxine 5'-phosphate + 2 H2O + Nicotinamide adenine dinucleotide - reduced + CO2  (cytoplasm)
   Genes: G_CUJ35293__46__1 [CUJ35293.1] and G_CUJ29241__46__1 [CUJ29241.1]

91. Pyridoxine 5-phosphate phosphatase (PDXPP), EC 3.1.3.74
   Pyridoxine 5'-phosphate + H2O → Pyridoxine + Phosphate  (cytoplasm)
   Genes: G_CUI76082__46__1 [CUI76082.1]

92. Pyridoxine kinase (PYDXNK), EC 2.7.1.35
   Pyridoxine + ATP → H+ + ADP + Pyridoxine 5'-phosphate  (cytoplasm)
   Genes: G_CUI37920__46__1 [CUI37920.1]

93. Pyridoxine 5'-phosphate oxidase (anaerboic (PDX5PO2)
   Nicotinamide adenine dinucleotide + Pyridoxine 5'-phosphate → Pyridoxal 5'-phosphate + H+ + Nicotinamide adenine dinucleotide - reduced  (cytoplasm)